bg11-EX_photon_e:5.41-1_b_sunrise_30Context_Model (extrevaro/e-merlin): Glycerophospholipid metabolism
Organism: an organism or community that the file does not name
25 reactions and 7 genes.
The model file names no subsystems; reactions are grouped by the subsystem or pathway that their identifiers have in BiGG, VMH, KEGG or MetaCyc, so a group may be only a fragment of its pathway.

1. Glycerol 3 phosphate dehydrogenase  NAD, EC 1.1.1.8, 1.1.1.94
   H+ + Nicotinamide adenine dinucleotide - reduced + Dihydroxyacetone phosphate <=> Nicotinamide adenine dinucleotide + Glycerol 3-phosphate  (cytosol)
   Genes: SGL_RS04330

2. Glycerol-3-phosphate acyltransferase (C16:0), EC 2.3.1.15
   Palmitoyl-ACP (n-C16:0ACP) + Glycerol 3-phosphate => Acyl carrier protein + 1-hexadecanoyl-sn-glycerol 3-phosphate  (cytosol)
   Genes: SGL_RS04070 or SGL_RS09225

3. 1-hexadecanoyl-sn-glycerol 3-phosphate O-acyltransferase (n-C16:0), EC 2.3.1.51
   Palmitoyl-ACP (n-C16:0ACP) + 1-hexadecanoyl-sn-glycerol 3-phosphate => Acyl carrier protein + 1,2-dihexadecanoyl-sn-glycerol 3-phosphate  (cytosol)
   Genes: SGL_RS12400

4. CDP-diacylglycerol synthetase (n-C16:0), EC 2.7.7.41
   H+ + 1,2-dihexadecanoyl-sn-glycerol 3-phosphate + CTP C9H12N3O14P3 => Diphosphate + CDP-1,2-dihexadecanoylglycerol  (cytosol)
   Genes: SGL_RS07110

5. Phosphatidylglycerol synthase (n-C16:0), EC 2.7.8.5
   CDP-1,2-dihexadecanoylglycerol + Glycerol 3-phosphate => H+ + CMP C9H12N3O8P + Phosphatidylglycerophosphate (dihexadecanoyl, n-C16:0)  (cytosol)
   Genes: SGL_RS11680

6. Phosphatidylglycerol phosphate phosphatase (n-C16:0), EC 3.1.3.27
   H2O + Phosphatidylglycerophosphate (dihexadecanoyl, n-C16:0) => Phosphate + Phosphatidylglycerol (dihexadecanoyl, n-C16:0)  (cytosol)

7. Phosphatidate phosphatase (n-C16:0), EC 3.1.3.4
   H2O + 1,2-dihexadecanoyl-sn-glycerol 3-phosphate => Phosphate + 1,2-Diacyl-sn-glycerol (dihexadecanoyl, n-C16:0)  (cytosol)
   Genes: SGL_RS14980

8. Glycerol-3-phosphate acyltransferase (C16:1), EC 2.3.1.15
   Cis-hexadec-9-enoyl-[acyl-carrier protein] (n-C16:1) + Glycerol 3-phosphate => Acyl carrier protein + 1-hexadec-9-enoyl-sn-glycerol 3-phosphate  (cytosol)
   Genes: SGL_RS04070 or SGL_RS09225

9. 1-hexadec-7-enoyl-sn-glycerol 3-phosphate O-acyltransferase (n-C16:1), EC 2.3.1.51
   Cis-hexadec-9-enoyl-[acyl-carrier protein] (n-C16:1) + 1-hexadec-9-enoyl-sn-glycerol 3-phosphate => Acyl carrier protein + 1,2-dihexadec-9-enoyl-sn-glycerol 3-phosphate  (cytosol)
   Genes: SGL_RS12400

10. CDP-diacylglycerol synthetase (n-C16:1), EC 2.7.7.41
   H+ + 1,2-dihexadec-9-enoyl-sn-glycerol 3-phosphate + CTP C9H12N3O14P3 => Diphosphate + CDP-1,2-dihexadec-9-enoylglycerol  (cytosol)
   Genes: SGL_RS07110

11. Phosphatidylglycerol synthase (n-C16:1), EC 2.7.8.5
   CDP-1,2-dihexadec-9-enoylglycerol + Glycerol 3-phosphate => H+ + CMP C9H12N3O8P + Phosphatidylglycerophosphate (dihexadec-9-enoyl, n-C16:1)  (cytosol)
   Genes: SGL_RS11680

12. Phosphatidylglycerol phosphate phosphatase (n-C16:1), EC 3.1.3.27
   H2O + Phosphatidylglycerophosphate (dihexadec-9-enoyl, n-C16:1) => Phosphate + Phosphatidylglycerol (dihexadec-9-enoyl, n-C16:1)  (cytosol)

13. Phosphatidate phosphatase (n-C16:1)
   H2O + 1,2-dihexadec-9-enoyl-sn-glycerol 3-phosphate => Phosphate + 1,2-Diacyl-sn-glycerol (dihexadec-9-enoyl, n-C16:1)  (cytosol)
   Genes: SGL_RS14980

14. Glycerol-3-phosphate acyltransferase (C18:0), EC 2.3.1.15
   Octadecanoyl-ACP (n-C18:0ACP) + Glycerol 3-phosphate => Acyl carrier protein + 1-octadecanoyl-sn-glycerol 3-phosphate  (cytosol)
   Genes: SGL_RS04070 or SGL_RS09225

15. 1-octadecanoyl-sn-glycerol 3-phosphate O-acyltransferase (n-C18:0), EC 2.3.1.51
   1-octadecanoyl-sn-glycerol 3-phosphate + Octadecanoyl-ACP (n-C18:0ACP) => Acyl carrier protein + 1,2-dioctadecanoyl-sn-glycerol 3-phosphate  (cytosol)
   Genes: SGL_RS12400

16. CDP-diacylglycerol synthetase (n-C18:0), EC 2.7.7.41
   H+ + 1,2-dioctadecanoyl-sn-glycerol 3-phosphate + CTP C9H12N3O14P3 => Diphosphate + CDP-1,2-dioctadecanoylglycerol  (cytosol)
   Genes: SGL_RS07110

17. Phosphatidylglycerol synthase (n-C18:0), EC 2.7.8.5
   CDP-1,2-dioctadecanoylglycerol + Glycerol 3-phosphate => H+ + CMP C9H12N3O8P + Phosphatidylglycerophosphate (dioctadecanoyl, n-C18:0)  (cytosol)
   Genes: SGL_RS11680

18. Phosphatidylglycerol phosphate phosphatase (n-C18:0), EC 3.1.3.27
   H2O + Phosphatidylglycerophosphate (dioctadecanoyl, n-C18:0) => Phosphate + Phosphatidylglycerol (dioctadecanoyl, n-C18:0)  (cytosol)

19. Phosphatidate phosphatase (n-C18:0)
   H2O + 1,2-dioctadecanoyl-sn-glycerol 3-phosphate => Phosphate + 1,2-Diacyl-sn-glycerol (dioctadecanoyl, n-C18:0)  (cytosol)
   Genes: SGL_RS14980

20. Glycerol-3-phosphate acyltransferase (C18:1), EC 2.3.1.15
   Cis-octadec-11-enoyl-[acyl-carrier protein] (n-C18:1) + Glycerol 3-phosphate => Acyl carrier protein + 1-octadec-11-enoyl-sn-glycerol 3-phosphate  (cytosol)
   Genes: SGL_RS04070 or SGL_RS09225

21. 1-octadec-7-enoyl-sn-glycerol 3-phosphate O-acyltransferase (n-C18:1), EC 2.3.1.51
   1-octadec-11-enoyl-sn-glycerol 3-phosphate + Cis-octadec-11-enoyl-[acyl-carrier protein] (n-C18:1) => Acyl carrier protein + 1,2-dioctadec-11-enoyl-sn-glycerol 3-phosphate  (cytosol)
   Genes: SGL_RS12400

22. CDP-diacylglycerol synthetase (n-C18:1), EC 2.7.7.41
   H+ + 1,2-dioctadec-11-enoyl-sn-glycerol 3-phosphate + CTP C9H12N3O14P3 => Diphosphate + CDP-1,2-dioctadec-11-enoylglycerol  (cytosol)
   Genes: SGL_RS07110

23. Phosphatidylglycerol synthase (n-C18:1), EC 2.7.8.5
   CDP-1,2-dioctadec-11-enoylglycerol + Glycerol 3-phosphate => H+ + CMP C9H12N3O8P + Phosphatidylglycerophosphate (dioctadec-11-enoyl, n-C18:1)  (cytosol)
   Genes: SGL_RS11680

24. Phosphatidylglycerol phosphate phosphatase (n-C18:1), EC 3.1.3.27
   H2O + Phosphatidylglycerophosphate (dioctadec-11-enoyl, n-C18:1) => Phosphate + Phosphatidylglycerol (dioctadec-11-enoyl, n-C18:1)  (cytosol)

25. Phosphatidate phosphatase (n-C18:1)
   H2O + 1,2-dioctadec-11-enoyl-sn-glycerol 3-phosphate => Phosphate + 1,2-Diacyl-sn-glycerol (dioctadec-11-enoyl, n-C18:1)  (cytosol)
   Genes: SGL_RS14980